Microbial metabolism in diverse environments - Thalassospira sp. B30-1
KEGG pathway thad01120
Organism: Thalassospira sp. B30-1 (Prokaryotes > Bacteria > Alphaproteobacteria > Thalassospira)
Projected from a reference pathway through KEGG orthologs, so not all of it need apply to this organism.
Only part of this genome's gene assignments is listed here.
Class: Pathway map

Pentose phosphate pathway, non-oxidative phase, fructose-6P => ribose-5P (module M00007, complete in this genome):
1. D-Fructose 6-phosphate + D-Glyceraldehyde 3-phosphate <=> D-Erythrose 4-phosphate + D-Xylulose 5-phosphate (R01067, EC 2.2.1.1). Catalysed by transketolase: tkt (IT971_06860).
2. D-Erythrose 4-phosphate + D-Fructose 6-phosphate <=> Sedoheptulose 7-phosphate + D-Glyceraldehyde 3-phosphate. Sedoheptulose 7-phosphate + D-Glyceraldehyde 3-phosphate <=> D-Erythrose 4-phosphate + D-Fructose 6-phosphate (R08575, EC 2.2.1.2). Catalysed by transaldolase: fsa (IT971_01160).
3. Sedoheptulose 7-phosphate + D-Glyceraldehyde 3-phosphate <=> D-Ribose 5-phosphate + D-Xylulose 5-phosphate (R01641, EC 2.2.1.1). Catalysed by transketolase: tkt.
4. D-Xylulose 5-phosphate <=> D-Ribulose 5-phosphate. Reaction R01529.
5. D-Ribulose 5-phosphate <=> D-Ribose 5-phosphate. D-Ribose 5-phosphate <=> D-Ribulose 5-phosphate (R01056, EC 5.3.1.6). Catalysed by ribose 5-phosphate isomerase B: rpiB (IT971_10650).

Ectoine biosynthesis, aspartate => ectoine (module M00033, complete in this genome):
1. L-Aspartate <=> 4-Phospho-L-aspartate. ATP + L-Aspartate <=> ADP + 4-Phospho-L-aspartate (R00480, EC 2.7.2.4). Catalysed by aspartate kinase: IT971_10480, IT971_15735.
2. 4-Phospho-L-aspartate <=> L-Aspartate 4-semialdehyde. Reaction R02291.
3. L-Aspartate 4-semialdehyde <=> L-2,4-Diaminobutanoate. L-Glutamate + L-Aspartate 4-semialdehyde <=> 2-Oxoglutarate + L-2,4-Diaminobutanoate (R06977, EC 2.6.1.76). Catalysed by diaminobutyrate-2-oxoglutarate transaminase: ectB (IT971_10470).
4. L-2,4-Diaminobutanoate <=> N(gamma)-Acetyldiaminobutyrate. L-2,4-Diaminobutanoate + Acetyl-CoA <=> N(gamma)-Acetyldiaminobutyrate + CoA (R06978, EC 2.3.1.178). Catalysed by L-2,4-diaminobutyric acid acetyltransferase: ectA (IT971_10465).
5. N(gamma)-Acetyldiaminobutyrate <=> Ectoine. Reaction R06979.

Assimilatory nitrate reduction, nitrate => ammonia (module M00531, complete in this genome):
1. Nitrate <=> Nitrite. Nitrite + Acceptor + H2O <=> Nitrate + Reduced acceptor (R00798, EC 1.7.99.-). Catalysed by nitrate reductase (cytochrome): napA (IT971_17530).
2. Nitrite <=> Ammonia. Ammonia + 3 NAD+ + 2 H2O <=> Nitrite + 3 NADH + 3 H+ (R00787, EC 1.7.1.4). Catalysed by nitrite reductase [NAD(P)H] small subunit: nirD (IT971_13550). Alternatively: Ammonia + 3 NADP+ + 2 H2O <=> Nitrite + 3 NADPH + 3 H+ (R00789, EC 1.7.1.4). Catalysed by nitrite reductase [NAD(P)H] small subunit: nirD.

Ectoine degradation, ectoine => aspartate (module M00919, complete in this genome):
1. Ectoine <=> N(alpha)-Acetyl-L-2,4-diaminobutyrate. Ectoine + H2O <=> N(alpha)-Acetyl-L-2,4-diaminobutyrate (R09800, EC 3.5.4.44). Catalysed by ectoine hydrolase: doeA (IT971_02335).
2. N(alpha)-Acetyl-L-2,4-diaminobutyrate <=> L-2,4-Diaminobutanoate. N(alpha)-Acetyl-L-2,4-diaminobutyrate + H2O <=> L-2,4-Diaminobutanoate + Acetate (R09801, EC 3.5.1.125). Catalysed by N2-acetyl-L-2,4-diaminobutanoate deacetylase: doeB (IT971_02330).
3. L-2,4-Diaminobutanoate <=> L-Aspartate 4-semialdehyde. Reaction R06977 (ectB), as in step 3 of module M00033.
4. L-Aspartate 4-semialdehyde <=> L-Aspartate. Reaction R09805.

Entner-Doudoroff pathway, glucose-6P => glyceraldehyde-3P + pyruvate (module M00008, complete in this genome):
1. beta-D-Glucose 6-phosphate <=> D-Glucono-1,5-lactone 6-phosphate. beta-D-Glucose 6-phosphate + NADP+ <=> D-Glucono-1,5-lactone 6-phosphate + NADPH + H+ (R02736, EC 1.1.1.363, 1.1.1.49). Catalysed by glucose-6-phosphate 1-dehydrogenase: zwf (IT971_05505).
2. D-Glucono-1,5-lactone 6-phosphate <=> 6-Phospho-D-gluconate. D-Glucono-1,5-lactone 6-phosphate + H2O <=> 6-Phospho-D-gluconate (R02035, EC 3.1.1.31). Catalysed by 6-phosphogluconolactonase: pgl (IT971_05510).
3. 6-Phospho-D-gluconate <=> 2-Dehydro-3-deoxy-6-phospho-D-gluconate. Reaction R02036.
4. 2-Dehydro-3-deoxy-6-phospho-D-gluconate <=> D-Glyceraldehyde 3-phosphate + Pyruvate. Reaction R05605.

Pentose phosphate pathway (Pentose phosphate cycle) (module M00004, partly present):
1. beta-D-Glucose 6-phosphate <=> D-Glucono-1,5-lactone 6-phosphate. Reaction R02736 (zwf), as in step 1 of module M00008. Alternatively: beta-D-Glucose 6-phosphate + NAD+ <=> D-Glucono-1,5-lactone 6-phosphate + NADH + H+ (R10907, EC 1.1.1.363). Catalysed by glucose-6-phosphate 1-dehydrogenase: zwf.
2. D-Glucono-1,5-lactone 6-phosphate <=> 6-Phospho-D-gluconate. Reaction R02035 (pgl), as in step 2 of module M00008.
3. 6-Phospho-D-gluconate <=> D-Ribulose 5-phosphate. Reaction R01528 or R10221.
4. D-Ribulose 5-phosphate <=> D-Xylulose 5-phosphate. Reaction R01529.
5. From the product of step 3: D-Ribulose 5-phosphate <=> D-Ribose 5-phosphate. Reaction R01056 (rpiB), as in step 5 of module M00007.
6. D-Ribose 5-phosphate + D-Xylulose 5-phosphate <=> Sedoheptulose 7-phosphate + D-Glyceraldehyde 3-phosphate. Reaction R01641 (tkt), as in step 3 of module M00007.
7. Sedoheptulose 7-phosphate + D-Glyceraldehyde 3-phosphate <=> D-Erythrose 4-phosphate + D-Fructose 6-phosphate. Reaction R08575 (fsa), as in step 2 of module M00007.
8. D-Erythrose 4-phosphate + D-Xylulose 5-phosphate <=> D-Fructose 6-phosphate + D-Glyceraldehyde 3-phosphate. Reaction R01067 (tkt), as in step 1 of module M00007.
9. D-Fructose 6-phosphate <=> alpha-D-Glucose 6-phosphate. alpha-D-Glucose 6-phosphate <=> D-Fructose 6-phosphate (R13199, EC 5.3.1.9). Catalysed by glucose-6-phosphate isomerase: pgi (IT971_11390).
10. alpha-D-Glucose 6-phosphate <=> beta-D-Glucose 6-phosphate (R02739, EC 5.3.1.9). Catalysed by glucose-6-phosphate isomerase: pgi.

Reductive pentose phosphate cycle (Calvin cycle) (module M00165, partly present):
1. CO2 + D-Ribulose 1,5-bisphosphate <=> 3-Phospho-D-glycerate. Reaction R00024.
2. 3-Phospho-D-glycerate <=> 3-Phospho-D-glyceroyl phosphate. Reaction R01512.
3. 3-Phospho-D-glyceroyl phosphate <=> D-Glyceraldehyde 3-phosphate. D-Glyceraldehyde 3-phosphate + Orthophosphate + NAD+ <=> 3-Phospho-D-glyceroyl phosphate + NADH + H+ (R01061, EC 1.2.1.12). Catalysed by glyceraldehyde 3-phosphate dehydrogenase (phosphorylating): gap (IT971_06855).
4. D-Glyceraldehyde 3-phosphate <=> Glycerone phosphate. Reaction R01015.
5. D-Glyceraldehyde 3-phosphate + Glycerone phosphate <=> D-Fructose 1,6-bisphosphate. D-Fructose 1,6-bisphosphate <=> Glycerone phosphate + D-Glyceraldehyde 3-phosphate (R01068, EC 4.1.2.13). Catalysed by fructose-bisphosphate aldolase, class II: fbaA (IT971_10050).
6. D-Fructose 1,6-bisphosphate <=> D-Fructose 6-phosphate. D-Fructose 1,6-bisphosphate + H2O <=> D-Fructose 6-phosphate + Orthophosphate (R00762, EC 3.1.3.11). Catalysed by fructose-1,6-bisphosphatase II / sedoheptulose-1,7-bisphosphatase: glpX (IT971_07795).
7. D-Fructose 6-phosphate + D-Glyceraldehyde 3-phosphate <=> D-Erythrose 4-phosphate + D-Xylulose 5-phosphate. Reaction R01067 (tkt), as in step 1 of module M00007.
8. D-Erythrose 4-phosphate + Glycerone phosphate <=> Sedoheptulose 1,7-bisphosphate. Sedoheptulose 1,7-bisphosphate <=> Glycerone phosphate + D-Erythrose 4-phosphate (R01829, EC 4.1.2.13). Catalysed by fructose-bisphosphate aldolase, class II: fbaA.
9. From the product of step 7: D-Erythrose 4-phosphate + D-Fructose 6-phosphate <=> Sedoheptulose 7-phosphate + D-Glyceraldehyde 3-phosphate. Reaction R08575 (fsa), as in step 2 of module M00007.
10. From the product of step 8: Sedoheptulose 1,7-bisphosphate <=> Sedoheptulose 7-phosphate. Sedoheptulose 1,7-bisphosphate + H2O <=> Sedoheptulose 7-phosphate + Orthophosphate (R01845, EC 3.1.3.11, 3.1.3.37). Catalysed by fructose-1,6-bisphosphatase II / sedoheptulose-1,7-bisphosphatase: glpX.
11. Sedoheptulose 7-phosphate + D-Glyceraldehyde 3-phosphate <=> D-Ribose 5-phosphate + D-Xylulose 5-phosphate. Reaction R01641 (tkt), as in step 3 of module M00007.
12. D-Ribose 5-phosphate <=> D-Ribulose 5-phosphate. Reaction R01056 (rpiB), as in step 5 of module M00007.
13. From the product of step 11: D-Xylulose 5-phosphate <=> D-Ribulose 5-phosphate. Reaction R01529.
14. D-Ribulose 5-phosphate <=> D-Ribulose 1,5-bisphosphate. Reaction R01523.

Assimilatory sulfate reduction, sulfate => H2S (module M00176, partly present):
1. Sulfate <=> Adenylyl sulfate. ATP + Sulfate <=> Diphosphate + Adenylyl sulfate (R00529, EC 2.7.7.4). Catalysed by bifunctional enzyme CysN/CysC: cysN (IT971_13475); sulfate adenylyltransferase subunit 2: cysD (IT971_13470).
2. Adenylyl sulfate <=> 3'-Phosphoadenylyl sulfate. ATP + Adenylyl sulfate <=> ADP + 3'-Phosphoadenylyl sulfate (R00509, EC 2.7.1.25). Catalysed by bifunctional enzyme CysN/CysC: cysN.
3. 3'-Phosphoadenylyl sulfate <=> Sulfite. Thioredoxin + 3'-Phosphoadenylyl sulfate <=> Thioredoxin disulfide + Sulfite + Adenosine 3',5'-bisphosphate (R02021, EC 1.8.4.8). Catalysed by phosphoadenosine phosphosulfate reductase: IT971_03075.
4. Sulfite <=> Hydrogen sulfide. Reaction R00858 or R00859.

Further reactions:
- Acetyl-CoA <=> Malonyl-CoA. ATP + Acetyl-CoA + HCO3- <=> ADP + Orthophosphate + Malonyl-CoA (R00742, EC 6.4.1.2). Catalysed by acetyl-CoA carboxylase, biotin carboxylase subunit: accC (IT971_12680); acetyl-CoA carboxylase biotin carboxyl carrier protein: accB (IT971_12675).
- Propanoyl-CoA <=> (S)-Methylmalonyl-CoA. ATP + Propanoyl-CoA + HCO3- <=> ADP + Orthophosphate + (S)-Methylmalonyl-CoA (R01859, EC 6.4.1.3). Catalysed by propionyl-CoA carboxylase beta subunit: IT971_06000.
- (S)-Methylmalonyl-CoA <=> (R)-Methylmalonyl-CoA. (R)-Methylmalonyl-CoA <=> (S)-Methylmalonyl-CoA (R02765, EC 5.1.99.1). Catalysed by methylmalonyl-CoA/ethylmalonyl-CoA epimerase: mce (IT971_11150).
- Succinate <=> Fumarate. Quinone + Succinate <=> Hydroquinone + Fumarate (R02164, EC 1.3.5.1). Catalysed by succinate dehydrogenase cytochrome b subunit: sdhC (IT971_19620); succinate dehydrogenase membrane anchor subunit: sdhD (IT971_19615).
- Fumarate <=> (S)-Malate. (S)-Malate <=> Fumarate + H2O (R01082, EC 4.2.1.2). Catalysed by fumarate hydratase, class II: fumC (IT971_02955).
- Acetoacetyl-CoA <=> Acetyl-CoA. 2 Acetyl-CoA <=> CoA + Acetoacetyl-CoA (R00238, EC 2.3.1.9). Catalysed by acetyl-CoA C-acetyltransferase: IT971_17770.
- Oxaloacetate <=> (S)-Malate. (S)-Malate + NAD+ <=> Oxaloacetate + NADH + H+ (R00342, EC 1.1.1.37). Catalysed by malate dehydrogenase: mdh (IT971_01050).
- Succinate <=> Succinyl-CoA. ATP + Succinate + CoA <=> ADP + Orthophosphate + Succinyl-CoA (R00405, EC 6.2.1.5). Catalysed by succinyl-CoA synthetase alpha subunit: sucD (IT971_01040); succinyl-CoA synthetase beta subunit: sucC (IT971_01045).
- Isocitrate <=> cis-Aconitate. Isocitrate <=> cis-Aconitate + H2O (R01900, EC 4.2.1.3). Catalysed by aconitate hydratase A / 2-methylisocitrate dehydratase: acnA (IT971_18375).
- cis-Aconitate <=> Citrate. Citrate <=> cis-Aconitate + H2O (R01325, EC 4.2.1.3). Catalysed by aconitate hydratase A / 2-methylisocitrate dehydratase: acnA.
- Acetoacetyl-CoA <=> (R)-3-Hydroxybutanoyl-CoA. (R)-3-Hydroxybutanoyl-CoA + NADP+ <=> Acetoacetyl-CoA + NADPH + H+ (R01977, EC 1.1.1.36). Catalysed by acetoacetyl-CoA reductase: phbB (IT971_17765).
- Crotonoyl-CoA <=> (2S)-Ethylmalonyl-CoA. (2S)-Ethylmalonyl-CoA + NADP+ <=> Crotonoyl-CoA + CO2 + NADPH + H+ (R09291, EC 1.3.1.85). Catalysed by crotonyl-CoA carboxylase/reductase: ccrA (IT971_18715).
- (2S)-Ethylmalonyl-CoA <=> (2R)-Ethylmalonyl-CoA (R09979, EC 5.1.99.1). Catalysed by methylmalonyl-CoA/ethylmalonyl-CoA epimerase: mce.
- 2-Oxoglutarate <=> L-Glutamate. L-Glutamate + NADP+ + H2O <=> 2-Oxoglutarate + Ammonia + NADPH + H+ (R00248, EC 1.4.1.13). Catalysed by glutamate synthase (NADPH) large chain: gltB (IT971_19085).
- 2-Phospho-D-glycerate <=> Phosphoenolpyruvate. 2-Phospho-D-glycerate <=> Phosphoenolpyruvate + H2O (R00658, EC 4.2.1.11). Catalysed by enolase 1/2/3: eno (IT971_10960).
- 3-Oxoadipyl-CoA <=> Succinyl-CoA. Succinyl-CoA + Acetyl-CoA <=> CoA + 3-Oxoadipyl-CoA (R00829, EC 2.3.1.174). Catalysed by 3-oxoadipyl-CoA thiolase: pcaF (IT971_11660).
- 10-Formyltetrahydrofolate <=> 5,10-Methenyltetrahydrofolate. 5,10-Methenyltetrahydrofolate + H2O <=> 10-Formyltetrahydrofolate + H+ (R01655, EC 3.5.4.9). Catalysed by methylenetetrahydrofolate dehydrogenase (NADP+) / methenyltetrahydrofolate cyclohydrolase: folD (IT971_01350).
- 5,10-Methenyltetrahydrofolate <=> 5,10-Methylenetetrahydrofolate. 5,10-Methylenetetrahydrofolate + NADP+ <=> 5,10-Methenyltetrahydrofolate + NADPH (R01220, EC 1.5.1.5). Catalysed by methylenetetrahydrofolate dehydrogenase (NADP+) / methenyltetrahydrofolate cyclohydrolase: folD.
- 5,10-Methylenetetrahydrofolate <=> 5-Methyltetrahydrofolate. 5-Methyltetrahydrofolate + NAD+ <=> 5,10-Methylenetetrahydrofolate + NADH + H+ (R07168, EC 1.5.1.54). Catalysed by methylenetetrahydrofolate reductase (NADH): metF (IT971_17000).
- (2R)-3-Sulfolactate <=> 3-Sulfopyruvate. (2R)-3-Sulfolactate + NAD+ <=> 3-Sulfopyruvate + NADH + H+ (R07136, EC 1.1.1.37). Catalysed by malate dehydrogenase: mdh.
- 5-Carboxymethyl-2-hydroxymuconate <=> 5-Carboxy-2-oxohept-3-enedioate (R04379, EC 5.3.3.10). Catalysed by 5-carboxymethyl-2-hydroxymuconate isomerase: IT971_00290.
- 2-Oxo-2,3-dihydrofuran-5-acetate <=> 3-Oxoadipate. 2-Oxo-2,3-dihydrofuran-5-acetate + H2O <=> 3-Oxoadipate (R02991, EC 3.1.1.24). Catalysed by 3-oxoadipate enol-lactonase: pcaD (IT971_11690).
- 3-(Methylthio)propanoyl-CoA <=> 3-(Methylthio)acryloyl-CoA. 3-(Methylthio)propanoyl-CoA + Acceptor <=> 3-(Methylthio)acryloyl-CoA + Reduced acceptor (R11130, EC 1.3.99.41). Catalysed by 3-(methylsulfanyl)propanoyl-CoA dehydrogenase: IT971_20510.
- (Z)-But-2-ene-1,2,3-tricarboxylate <=> (2S,3R)-3-Hydroxybutane-1,2,3-tricarboxylate. (2S,3R)-3-Hydroxybutane-1,2,3-tricarboxylate <=> (Z)-But-2-ene-1,2,3-tricarboxylate + H2O (R04425, EC 4.2.1.99). Catalysed by aconitate hydratase A / 2-methylisocitrate dehydratase: acnA.
- Nitrous oxide <=> Nitrogen. Nitrogen + 2 Ferricytochrome c + H2O <=> Nitrous oxide + 2 Ferrocytochrome c + 2 H+ (R02804, EC 1.7.2.4). Catalysed by nitrous-oxide reductase: nosZ (IT971_17245).
- Acetaldehyde <=> Acetate. Acetaldehyde + NAD+ + H2O <=> Acetate + NADH + H+ (R00710, EC 1.2.1.3). Catalysed by aldehyde dehydrogenase (NAD+): IT971_10750.
- Acetaldehyde <=> Acetate. Acetaldehyde + NADP+ + H2O <=> Acetate + NADPH + H+ (R00711, EC 1.2.1.-). Catalysed by aldehyde dehydrogenase: IT971_13390.
- Glycolate <=> Glyoxylate. Glycolate + Oxygen <=> Glyoxylate + Hydrogen peroxide (R00475, EC 1.1.3.15). Catalysed by glycolate dehydrogenase FAD-linked subunit: IT971_19015; glycolate dehydrogenase FAD-binding subunit: glcE (IT971_19010); glycolate dehydrogenase iron-sulfur subunit: glcF (IT971_19005).
- Glycolate <=> Glyoxylate. Glycolate + Acceptor <=> Glyoxylate + Reduced acceptor (R00476, EC 1.1.99.14). Catalysed by glycolate dehydrogenase FAD-linked subunit: IT971_19015; glycolate dehydrogenase FAD-binding subunit: glcE; glycolate dehydrogenase iron-sulfur subunit: glcF.
- (S)-Malate <=> Glyoxylate. (S)-Malate + CoA <=> Acetyl-CoA + H2O + Glyoxylate (R00472, EC 2.3.3.9). Catalysed by malate synthase: IT971_00860.
- Pyruvate <=> Phosphoenolpyruvate. ATP + Pyruvate <=> ADP + Phosphoenolpyruvate (R00200, EC 2.7.1.40). Catalysed by pyruvate kinase: pyk (IT971_07575).
- Pyruvate <=> Acetyl-CoA. Pyruvate + CoA + NAD+ <=> Acetyl-CoA + CO2 + NADH + H+ (R00209, EC 1.2.1.104). Catalysed by pyruvate dehydrogenase E1 component subunit alpha: pdhA (IT971_10950).
- L-Glutamate <=> L-Glutamine. 2 L-Glutamate + NADP+ <=> L-Glutamine + 2-Oxoglutarate + NADPH + H+ (R00114, EC 1.4.1.13). Catalysed by glutamate synthase (NADPH) large chain: gltB.
- 2-Oxoglutarate <=> Succinyl-CoA. 2-Oxoglutarate + CoA + NAD+ <=> Succinyl-CoA + CO2 + NADH + H+ (R08549, EC 1.2.1.105). Catalysed by 2-oxoglutarate dehydrogenase E2 component (dihydrolipoamide succinyltransferase): odhB (IT971_01030).
- 5-Aminolevulinate <=> Porphobilinogen. 2 5-Aminolevulinate <=> Porphobilinogen + 2 H2O (R00036, EC 4.2.1.24). Catalysed by porphobilinogen synthase: hemB (IT971_10725).
- Porphobilinogen <=> Hydroxymethylbilane. 4 Porphobilinogen + H2O <=> Hydroxymethylbilane + 4 Ammonia (R00084, EC 2.5.1.61). Catalysed by hydroxymethylbilane synthase: hemC (IT971_20350).
- Uroporphyrinogen III <=> Precorrin 2. 2 S-Adenosyl-L-methionine + Uroporphyrinogen III <=> 2 S-Adenosyl-L-homocysteine + Precorrin 2 (R03194, EC 2.1.1.107). Catalysed by uroporphyrin-III C-methyltransferase: cobA (IT971_22165).
- L-Serine <=> O-Acetyl-L-serine. L-Serine + Acetyl-CoA <=> O-Acetyl-L-serine + CoA (R00586, EC 2.3.1.30). Catalysed by serine O-acetyltransferase: cysE (IT971_12540).
- alpha-D-Glucose 6-phosphate <=> beta-D-Fructose 6-phosphate (R02740, EC 5.3.1.9). Catalysed by glucose-6-phosphate isomerase: pgi.
- Homogentisate <=> 4-Maleylacetoacetate. Homogentisate + Oxygen <=> 4-Maleylacetoacetate (R02519, EC 1.13.11.5). Catalysed by homogentisate 1,2-dioxygenase: IT971_18180.
- 4-Maleylacetoacetate <=> 4-Fumarylacetoacetate (R03181, EC 5.2.1.2). Catalysed by maleylacetoacetate isomerase: maiA (IT971_02200).
- 3,4-Dihydroxybenzoate <=> 3-Carboxy-cis,cis-muconate. 3,4-Dihydroxybenzoate + Oxygen <=> 3-Carboxy-cis,cis-muconate (R01631, EC 1.13.11.3). Catalysed by protocatechuate 3,4-dioxygenase, alpha subunit: pcaG (IT971_11675); protocatechuate 3,4-dioxygenase, beta subunit: pcaH (IT971_11680).
- Formate <=> CO2. Formate + NAD+ <=> H+ + CO2 + NADH (R00519, EC 1.17.1.9). Catalysed by formate dehydrogenase major subunit: fdhF (IT971_14140); formate dehydrogenase iron-sulfur subunit: IT971_14145.
- 4-Hydroxybenzoate <=> 3,4-Dihydroxybenzoate. 4-Hydroxybenzoate + Oxygen + NADPH + H+ <=> 3,4-Dihydroxybenzoate + NADP+ + H2O (R01298, EC 1.14.13.2). Catalysed by p-hydroxybenzoate 3-monooxygenase: pobA (IT971_11805).
- Formaldehyde <=> Formate. Formaldehyde + NAD+ + H2O <=> Formate + NADH + H+ (R00604, EC 1.2.1.46). Catalysed by glutathione-independent formaldehyde dehydrogenase: fdhA (IT971_13650).
- S-(Hydroxymethyl)glutathione <=> S-Formylglutathione. S-(Hydroxymethyl)glutathione + NAD+ <=> S-Formylglutathione + NADH + H+ (R06983, EC 1.1.1.284). Catalysed by S-(hydroxymethyl)glutathione dehydrogenase / alcohol dehydrogenase: IT971_19400.
- S-Formylglutathione <=> Formate. S-Formylglutathione + H2O <=> Formate + Glutathione (R00527, EC 3.1.2.12). Catalysed by S-formylglutathione hydrolase: fghA (IT971_19405).
- 2-Dehydro-3-deoxy-D-gluconate <=> (4S)-4,6-Dihydroxy-2,5-dioxohexanoate. 2-Dehydro-3-deoxy-D-gluconate + NAD+ <=> (4S)-4,6-Dihydroxy-2,5-dioxohexanoate + NADH + H+ (R01542, EC 1.1.1.127). Catalysed by 2-dehydro-3-deoxy-D-gluconate 5-dehydrogenase: kduD (IT971_14535).
- 5-Hydroxyectoine <=> (2S,3S)-2-Acetamido-3-hydroxy-4-aminobutyrate. 5-Hydroxyectoine + H2O <=> (2S,3S)-2-Acetamido-3-hydroxy-4-aminobutyrate (R13638, EC 3.5.4.44). Catalysed by ectoine hydrolase: doeA.
- (2S,3S)-2-Acetamido-3-hydroxy-4-aminobutyrate <=> 4-Amino-L-allothreonine. (2S,3S)-2-Acetamido-3-hydroxy-4-aminobutyrate + H2O <=> 4-Amino-L-allothreonine + Acetate (R13639, EC 3.5.1.125). Catalysed by N2-acetyl-L-2,4-diaminobutanoate deacetylase: doeB.
- 5-Hydroxyisourate <=> 5-Hydroxy-2-oxo-4-ureido-2,5-dihydro-1H-imidazole-5-carboxylate. 5-Hydroxyisourate + H2O <=> 5-Hydroxy-2-oxo-4-ureido-2,5-dihydro-1H-imidazole-5-carboxylate (R06601, EC 3.5.2.17). Catalysed by 5-hydroxyisourate hydrolase: uraH (IT971_19565).
- (S)-Allantoin <=> Allantoate. (S)-Allantoin + H2O <=> Allantoate (R02425, EC 3.5.2.5). Catalysed by allantoinase: puuE (IT971_19570).
- Allantoate <=> (S)-Ureidoglycolate + Urea. Allantoate + H2O <=> (S)-Ureidoglycolate + Urea (R02422, EC 3.5.3.4). Catalysed by allantoicase: alc (IT971_19580).
- Urea <=> HCO3- + Ammonia. Urea + 2 H2O <=> HCO3- + 2 Ammonia (R13420, EC 3.5.1.5). Catalysed by urease subunit alpha: ureC (IT971_19440).
- Ammonia <=> L-Glutamine. ATP + L-Glutamate + Ammonia <=> ADP + Orthophosphate + L-Glutamine (R00253, EC 6.3.1.2). Catalysed by glutamine synthetase: IT971_11420.
- (S)-Allantoin <=> (R)(-)-Allantoin (R03925, EC 5.1.99.3). Catalysed by allantoin racemase: IT971_20575.
- 3'-Phosphoadenylyl sulfate <=> Adenylyl sulfate. 3'-Phosphoadenylyl sulfate + H2O <=> Adenylyl sulfate + Orthophosphate (R00508, EC 3.1.3.7). Catalysed by 3'(2'), 5'-bisphosphate nucleotidase: cysQ (IT971_06070).
- O-Succinyl-L-homoserine + Hydrogen sulfide <=> L-Homocysteine + Succinate (R01288, EC 2.5.1.-). Catalysed by O-succinylhomoserine sulfhydrylase: metZ (IT971_00640).
- D-Glucose 1-phosphate <=> UDP-glucose. UTP + D-Glucose 1-phosphate <=> Diphosphate + UDP-glucose (R00289, EC 2.7.7.9). Catalysed by UTP--glucose-1-phosphate uridylyltransferase: galU (IT971_12760).
- O-Phospho-L-serine <=> L-Serine. O-Phospho-L-serine + H2O <=> L-Serine + Orthophosphate (R00582, EC 3.1.3.3). Catalysed by phosphoserine phosphatase: serB (IT971_16050).
- Ethanol <=> Acetaldehyde. Ethanol + NAD+ <=> Acetaldehyde + NADH + H+ (R00754, EC 1.1.1.1). Catalysed by S-(hydroxymethyl)glutathione dehydrogenase / alcohol dehydrogenase: IT971_19400; alcohol dehydrogenase, propanol-preferring: adhP (IT971_12585).
- D-Fructose 1-phosphate <=> Glycerone phosphate. D-Fructose 1-phosphate <=> Glycerone phosphate + D-Glyceraldehyde (R02568, EC 4.1.2.13). Catalysed by fructose-bisphosphate aldolase, class II: fbaA.
- beta-D-Glucose <=> beta-D-Glucose 6-phosphate. ATP + beta-D-Glucose <=> ADP + beta-D-Glucose 6-phosphate (R01600, EC 2.7.1.2). Catalysed by glucokinase: glk (IT971_05520).
- alpha-D-Glucose <=> alpha-D-Glucose 6-phosphate. ATP + alpha-D-Glucose <=> ADP + alpha-D-Glucose 6-phosphate (R01786, EC 2.7.1.2). Catalysed by glucokinase: glk.
- myo-Inositol <=> 2,4,6/3,5-Pentahydroxycyclohexanone. myo-Inositol + NAD+ <=> 2,4,6/3,5-Pentahydroxycyclohexanone + NADH + H+ (R01183, EC 1.1.1.18). Catalysed by myo-inositol 2-dehydrogenase / D-chiro-inositol 1-dehydrogenase: iolG (IT971_14470).
- 2,4,6/3,5-Pentahydroxycyclohexanone <=> 3D-3,5/4-Trihydroxycyclohexane-1,2-dione. 2,4,6/3,5-Pentahydroxycyclohexanone <=> 3D-3,5/4-Trihydroxycyclohexane-1,2-dione + H2O (R02782, EC 4.2.1.44). Catalysed by inosose dehydratase: iolE (IT971_14480).
- 2-Deoxy-5-keto-D-gluconic acid <=> 2-Deoxy-5-keto-D-gluconic acid 6-phosphate. 2-Deoxy-5-keto-D-gluconic acid + ATP <=> 2-Deoxy-5-keto-D-gluconic acid 6-phosphate + ADP (R05661, EC 2.7.1.92). Catalysed by 5-dehydro-2-deoxygluconokinase: iolC (IT971_14490).
- Pyridoxamine <=> Pyridoxal. Pyridoxamine + H2O + Oxygen <=> Pyridoxal + Ammonia + Hydrogen peroxide (R01710, EC 1.4.3.5). Catalysed by pyridoxamine 5'-phosphate oxidase: pdxH (IT971_06545).
- Pyridoxine <=> Pyridoxal. Pyridoxine + Oxygen <=> Pyridoxal + Hydrogen peroxide (R01711, EC 1.4.3.5). Catalysed by pyridoxamine 5'-phosphate oxidase: pdxH.
- L-Homoserine <=> O-Phospho-L-homoserine. ATP + L-Homoserine <=> ADP + O-Phospho-L-homoserine (R01771, EC 2.7.1.39). Catalysed by homoserine kinase type II: IT971_18695.
- N-Succinyl-LL-2,6-diaminoheptanedioate <=> LL-2,6-Diaminoheptanedioate. N-Succinyl-LL-2,6-diaminoheptanedioate + H2O <=> Succinate + LL-2,6-Diaminoheptanedioate (R02734, EC 3.5.1.18). Catalysed by succinyl-diaminopimelate desuccinylase: dapE (IT971_00475).
- meso-2,6-Diaminoheptanedioate <=> L-Lysine. meso-2,6-Diaminoheptanedioate <=> L-Lysine + CO2 (R00451, EC 4.1.1.20). Catalysed by diaminopimelate decarboxylase: lysA (IT971_18820).
- D-Allose 6-phosphate <=> D-Allulose 6-phosphate (R09030, EC 5.3.1.6). Catalysed by ribose 5-phosphate isomerase B: rpiB.
- Protoanemonin <=> cis-Acetylacrylate. Protoanemonin + H2O <=> cis-Acetylacrylate (R05510, EC 3.1.1.45). Catalysed by carboxymethylenebutenolidase: IT971_05970.
- 2,3,4,5-Tetrahydrodipicolinate <=> N-Succinyl-2-L-amino-6-oxoheptanedioate. Succinyl-CoA + 2,3,4,5-Tetrahydrodipicolinate + H2O <=> CoA + N-Succinyl-2-L-amino-6-oxoheptanedioate (R04365, EC 2.3.1.117). Catalysed by 2,3,4,5-tetrahydropyridine-2,6-dicarboxylate N-succinyltransferase: dapD (IT971_00480).
- cis-4-Carboxymethylenebut-2-en-4-olide <=> 2-Maleylacetate. cis-4-Carboxymethylenebut-2-en-4-olide + H2O <=> 2-Maleylacetate (R03893, EC 3.1.1.45). Catalysed by carboxymethylenebutenolidase: IT971_05970.
- Chloroacetaldehyde <=> Chloroacetic acid. Chloroacetaldehyde + NAD+ + H2O <=> Chloroacetic acid + NADH + H+ (R05286, EC 1.2.1.3). Catalysed by aldehyde dehydrogenase (NAD+): IT971_10750.
- trans-3-Chloro-2-propene-1-ol <=> trans-3-Chloroallyl aldehyde. trans-3-Chloro-2-propene-1-ol + NAD+ <=> trans-3-Chloroallyl aldehyde + NADH + H+ (R05233, EC 1.1.1.1). Catalysed by S-(hydroxymethyl)glutathione dehydrogenase / alcohol dehydrogenase: IT971_19400; alcohol dehydrogenase, propanol-preferring: adhP.
- trans-3-Chloroallyl aldehyde <=> trans-3-Chloroacrylic acid. trans-3-Chloroallyl aldehyde + H2O <=> trans-3-Chloroacrylic acid + 2 H+ (R05237, EC 1.2.1.3). Catalysed by aldehyde dehydrogenase (NAD+): IT971_10750.
- cis-3-Chloro-2-propene-1-ol <=> cis-3-Chloroallyl aldehyde. cis-3-Chloro-2-propene-1-ol + NAD+ <=> cis-3-Chloroallyl aldehyde + NADH + H+ (R05234, EC 1.1.1.1). Catalysed by S-(hydroxymethyl)glutathione dehydrogenase / alcohol dehydrogenase: IT971_19400; alcohol dehydrogenase, propanol-preferring: adhP.
- cis-3-Chloroallyl aldehyde <=> cis-3-Chloroacrylic acid. cis-3-Chloroallyl aldehyde + H2O <=> cis-3-Chloroacrylic acid + 2 H+ (R05238, EC 1.2.1.3). Catalysed by aldehyde dehydrogenase (NAD+): IT971_10750.
- cis-2-Chloro-4-carboxymethylenebut-2-en-1,4-olide <=> 2-Chloromaleylacetate. cis-2-Chloro-4-carboxymethylenebut-2-en-1,4-olide + H2O <=> 2-Chloromaleylacetate (R05511, EC 3.1.1.45). Catalysed by carboxymethylenebutenolidase: IT971_05970.
- trans-4-Carboxymethylenebut-2-en-4-olide <=> 2-Maleylacetate. trans-4-Carboxymethylenebut-2-en-4-olide + H2O <=> 2-Maleylacetate (R06838, EC 3.1.1.45). Catalysed by carboxymethylenebutenolidase: IT971_05970.
- 2,5-Dichloro-carboxymethylenebut-2-en-4-olide <=> 2,5-Dichloro-4-oxohex-2-enedioate. 2,5-Dichloro-carboxymethylenebut-2-en-4-olide + H2O <=> 2,5-Dichloro-4-oxohex-2-enedioate (R06835, EC 3.1.1.45). Catalysed by carboxymethylenebutenolidase: IT971_05970.
- 1-Hydroxymethylnaphthalene <=> 1-Naphthaldehyde. 1-Hydroxymethylnaphthalene + NAD+ <=> 1-Naphthaldehyde + NADH + H+ (R06917, EC 1.1.1.1). Catalysed by S-(hydroxymethyl)glutathione dehydrogenase / alcohol dehydrogenase: IT971_19400; alcohol dehydrogenase, propanol-preferring: adhP.
- (2-Naphthyl)methanol <=> 2-Naphthaldehyde. (2-Naphthyl)methanol + NAD+ <=> 2-Naphthaldehyde + NADH + H+ (R06927, EC 1.1.1.1). Catalysed by S-(hydroxymethyl)glutathione dehydrogenase / alcohol dehydrogenase: IT971_19400; alcohol dehydrogenase, propanol-preferring: adhP.
- 5-Fluoromuconolactone <=> 2-Maleylacetate. 5-Fluoromuconolactone + H2O <=> 2-Maleylacetate + Hydrofluoric acid (R08120, EC 3.1.1.45). Catalysed by carboxymethylenebutenolidase: IT971_05970.
- 4-Fluoromuconolactone <=> 2-Maleylacetate. 4-Fluoromuconolactone + H2O <=> 2-Maleylacetate + Hydrofluoric acid (R08121, EC 3.1.1.45). Catalysed by carboxymethylenebutenolidase: IT971_05970.
- 2,3,5-Trichlorodienelactone <=> 2,3,5-Trichloromaleylacetate. 2,3,5-Trichlorodienelactone + H2O <=> 2,3,5-Trichloromaleylacetate (R09136, EC 3.1.1.45). Catalysed by carboxymethylenebutenolidase: IT971_05970.
- 3-Chloro-2-methyldienelactone <=> 3-Chloro-2-methylmaleylacetate. 3-Chloro-2-methyldienelactone + H2O <=> 3-Chloro-2-methylmaleylacetate (R09220, EC 3.1.1.45). Catalysed by carboxymethylenebutenolidase: IT971_05970.
- 2-Chloro-5-methyl-cis-dienelactone <=> 2-Chloro-5-methylmaleylacetate. 2-Chloro-5-methyl-cis-dienelactone + H2O <=> 2-Chloro-5-methylmaleylacetate (R09222, EC 3.1.1.45). Catalysed by carboxymethylenebutenolidase: IT971_05970.
- 1D-chiro-Inositol <=> 1-Keto-D-chiro-inositol. 1D-chiro-Inositol + NAD+ <=> 1-Keto-D-chiro-inositol + NADH + H+ (R09951, EC 1.1.1.369). Catalysed by myo-inositol 2-dehydrogenase / D-chiro-inositol 1-dehydrogenase: iolG.

Modules complete in this genome:
- Ectoine biosynthesis, aspartate => ectoine (M00033)
- Pentose phosphate pathway, non-oxidative phase, fructose-6P => ribose-5P (M00007)
- Entner-Doudoroff pathway, glucose-6P => glyceraldehyde-3P + pyruvate (M00008)
- Denitrification, nitrate => nitrogen (M00529)
- Assimilatory nitrate reduction, nitrate => ammonia (M00531)
- Ectoine degradation, ectoine => aspartate (M00919)
